Organism: Mus musculus
Category: Metabolic
Propagated by homology from PW039227

Reactions:
1. NADH + Dihydroxyacetone phosphate + Hydrogen Ion => NAD + Glycerol 3-phosphate; enzyme: Glycerol-3-phosphate dehydrogenase [NAD(+)], cytoplasmic (Gpd1)
2. Anteisoheneicosanoyl-CoA + Glycerol 3-phosphate => Coenzyme A + LPA(a-21:0/0:0); enzyme: Glycerol-3-phosphate acyltransferase 1, mitochondrial (Gpam)
3. Transport: LPA(a-21:0/0:0) [Mitochondrial Outer Membrane] => LPA(a-21:0/0:0) [Endoplasmic Reticulum Membrane]
4. Anteisoheptadecanoyl-CoA + LPA(a-21:0/0:0) => Coenzyme A + PA(a-21:0/a-17:0); enzyme: 1-acyl-sn-glycerol-3-phosphate acyltransferase beta (Agpat2)
5. Water + PA(a-21:0/a-17:0) => DG(a-21:0/a-17:0/0:0) + Phosphate; enzyme: Phosphatidate phosphatase LPIN1 (Lpin1)
6. DG(a-21:0/a-17:0/0:0) + Isononadecanoyl-CoA => Coenzyme A + TG(a-21:0/a-17:0/i-19:0); enzyme: Diacylglycerol O-acyltransferase 1 (Dgat1)

Linked pathways:
Glycolysis via Dihydroxyacetone phosphate

Proteins:
Diacylglycerol O-acyltransferase 1 (Dgat1, Q9Z2A7); Glycerol-3-phosphate acyltransferase 1, mitochondrial (Gpam, Q61586); Phosphatidate phosphatase LPIN1 (Lpin1, Q91ZP3); 1-acyl-sn-glycerol-3-phosphate acyltransferase beta (Agpat2, Q8K3K7); Glycerol-3-phosphate dehydrogenase [NAD(+)], cytoplasmic (Gpd1, P13707)

Metabolites:
Anteisoheneicosanoyl-CoA; Anteisoheptadecanoyl-CoA; Coenzyme A; DG(a-21:0/a-17:0/0:0); Dihydroxyacetone phosphate; Glycerol 3-phosphate; Hydrogen Ion; Isononadecanoyl-CoA; LPA(a-21:0/0:0); NAD; NADH; PA(a-21:0/a-17:0); Phosphate; TG(a-21:0/a-17:0/i-19:0); Water

Summary:
A triglyceride (TG, triacylglycerol, TAG, or triacylglyceride) is an ester derived from glycerol and three fatty acids. Triglycerides are the main constituents of body fat in humans and other animals, as well as vegetable fat. They are also present in the blood to enable the bidirectional transference of adipose fat and blood glucose from the liver, and are a major component of human skin oils (Wikipedia). De novo biosynthesis of triglycerides is also known as the phosphatidic acid pathway, and it is mainly associated with the liver and adipose tissue. All membrane-localized enzymes are coloured dark green in the image. First, dihydroxyacetone phosphate (or glycerone phosphate) from glycolysis is used by the cytosolic enzyme glycerol-3-phosphate dehydrogenase [NAD(+)] to synthesize sn-glycerol 3-phosphate. Second, the mitochondrial outer membrane enzyme glycerol-3-phosphate acyltransferase esterifies an acyl-group to the sn-1 position of sn-glycerol 3-phosphate to form 1-acyl-sn-glycerol 3-phosphate (lysophosphatidic acid or LPA). The next three steps are localized to the endoplasmic reticulum membrane. The enzyme 1-acyl-sn-glycerol-3-phosphate acyltransferase converts LPA into phosphatidic acid (1,2-diacyl-sn-glycerol 3-phosphate) by esterifying an acyl-group to the sn-2 position of the glycerol backbone. Next, magnesium-dependent phosphatidate phosphatase catalyzes the conversion of phosphatidic acid into diacylglycerol. Last, the enzyme diacylglycerol O-acyltransferase synthesizes triacylglycerol from diacylglycerol and a fatty acyl-CoA.

References:
PMID 8944226

Pathway: De Novo Triacylglycerol Biosynthesis TG(a-21:0/a-17:0/i-19:0) (SMP0103234, PW104274)